# Chloroalkane and chloroalkene degradation - Enterobacter sp. SES19
KEGG pathway ente00625
Organism: Enterobacter sp. SES19 (Prokaryotes > Bacteria > Enterobacteria > Enterobacter)
Derived from the reference map by orthology, which does not show that the pathway is active here.
Only part of this genome's gene assignments is listed here.
Class: Metabolism > Xenobiotics biodegradation and metabolism

## Reactions
Chloroacetic acid => Glycolate. Chloroacetic acid + H2O <=> Glycolate + Hydrochloric acid (R05287, EC 3.8.1.3). Catalysed by haloacetate dehalogenase: GXP72_09960.
trans-3-Chloro-2-propene-1-ol => trans-3-Chloroallyl aldehyde. trans-3-Chloro-2-propene-1-ol + NAD+ <=> trans-3-Chloroallyl aldehyde + NADH + H+ (R05233, EC 1.1.1.1). Catalysed by acetaldehyde dehydrogenase / alcohol dehydrogenase: adhE (GXP72_13195); alcohol dehydrogenase, propanol-preferring: adhP (GXP72_11865).
cis-3-Chloro-2-propene-1-ol => cis-3-Chloroallyl aldehyde. cis-3-Chloro-2-propene-1-ol + NAD+ <=> cis-3-Chloroallyl aldehyde + NADH + H+ (R05234, EC 1.1.1.1). Catalysed by acetaldehyde dehydrogenase / alcohol dehydrogenase: adhE; alcohol dehydrogenase, propanol-preferring: adhP.
